# A-kinase anchor protein 13 (gene AKAP13, UniProt Q12802, HMDBP07437, locus 15q24-q25); also called AKAP-13, AKAP-Lbc, Breast cancer nuclear receptor-binding auxiliary protein, Guanine nucleotide exchange factor Lbc, Human thyroid-anchoring protein 31, LBC oncogene, Lymphoid blast crisis oncogene, Non-oncogenic Rho GTPase-specific GTP exchange factor, Protein kinase A-anchoring protein 13, p47 (part 2 of 2)

Organism: Homo sapiens

## Associated metabolites
DG(22:0/20:4(8Z,11Z,14Z,17Z)/0:0); DG(22:0/20:5(5Z,8Z,11Z,14Z,17Z)/0:0); DG(22:0/22:0/0:0); DG(22:0/22:1(13Z)/0:0); DG(22:0/22:2(13Z,16Z)/0:0); DG(22:0/22:4(7Z,10Z,13Z,16Z)/0:0); DG(22:0/22:5(4Z,7Z,10Z,13Z,16Z)/0:0); DG(22:0/22:5(7Z,10Z,13Z,16Z,19Z)/0:0); DG(22:0/22:6(4Z,7Z,10Z,13Z,16Z,19Z)/0:0); DG(22:0/24:0/0:0); DG(22:0/24:1(15Z)/0:0); DG(22:1(13Z)/14:0/0:0); DG(22:1(13Z)/14:1(9Z)/0:0); DG(22:1(13Z)/15:0/0:0); DG(22:1(13Z)/16:0/0:0); DG(22:1(13Z)/16:1(9Z)/0:0); DG(22:1(13Z)/18:0/0:0); DG(22:1(13Z)/18:1(11Z)/0:0); DG(22:1(13Z)/18:1(9Z)/0:0); DG(22:1(13Z)/18:2(9Z,12Z)/0:0); DG(22:1(13Z)/18:3(6Z,9Z,12Z)/0:0); DG(22:1(13Z)/18:3(9Z,12Z,15Z)/0:0); DG(22:1(13Z)/18:4(6Z,9Z,12Z,15Z)/0:0); DG(22:1(13Z)/20:0/0:0); DG(22:1(13Z)/20:1(11Z)/0:0); DG(22:1(13Z)/20:2(11Z,14Z)/0:0); DG(22:1(13Z)/20:3(5Z,8Z,11Z)/0:0); DG(22:1(13Z)/20:3(8Z,11Z,14Z)/0:0); DG(22:1(13Z)/20:4(5Z,8Z,11Z,14Z)/0:0); DG(22:1(13Z)/20:4(8Z,11Z,14Z,17Z)/0:0); DG(22:1(13Z)/20:5(5Z,8Z,11Z,14Z,17Z)/0:0); DG(22:1(13Z)/22:0/0:0); DG(22:1(13Z)/22:1(13Z)/0:0); DG(22:1(13Z)/22:2(13Z,16Z)/0:0); DG(22:1(13Z)/22:4(7Z,10Z,13Z,16Z)/0:0); DG(22:1(13Z)/22:5(4Z,7Z,10Z,13Z,16Z)/0:0); DG(22:1(13Z)/22:5(7Z,10Z,13Z,16Z,19Z)/0:0); DG(22:1(13Z)/22:6(4Z,7Z,10Z,13Z,16Z,19Z)/0:0); DG(22:1(13Z)/24:0/0:0); DG(22:1(13Z)/24:1(15Z)/0:0); DG(22:2(13Z,16Z)/14:0/0:0); DG(22:2(13Z,16Z)/14:1(9Z)/0:0); DG(22:2(13Z,16Z)/15:0/0:0); DG(22:2(13Z,16Z)/16:0/0:0); DG(22:2(13Z,16Z)/16:1(9Z)/0:0); DG(22:2(13Z,16Z)/18:0/0:0); DG(22:2(13Z,16Z)/18:1(11Z)/0:0); DG(22:2(13Z,16Z)/18:1(9Z)/0:0); DG(22:2(13Z,16Z)/18:2(9Z,12Z)/0:0); DG(22:2(13Z,16Z)/18:3(6Z,9Z,12Z)/0:0); DG(22:2(13Z,16Z)/18:3(9Z,12Z,15Z)/0:0); DG(22:2(13Z,16Z)/18:4(6Z,9Z,12Z,15Z)/0:0); DG(22:2(13Z,16Z)/20:0/0:0); DG(22:2(13Z,16Z)/20:1(11Z)/0:0); DG(22:2(13Z,16Z)/20:2(11Z,14Z)/0:0); DG(22:2(13Z,16Z)/20:3(5Z,8Z,11Z)/0:0); DG(22:2(13Z,16Z)/20:3(8Z,11Z,14Z)/0:0); DG(22:2(13Z,16Z)/20:4(5Z,8Z,11Z,14Z)/0:0); DG(22:2(13Z,16Z)/20:4(8Z,11Z,14Z,17Z)/0:0); DG(22:2(13Z,16Z)/20:5(5Z,8Z,11Z,14Z,17Z)/0:0); DG(22:2(13Z,16Z)/22:0/0:0); DG(22:2(13Z,16Z)/22:1(13Z)/0:0); DG(22:2(13Z,16Z)/22:2(13Z,16Z)/0:0); DG(22:2(13Z,16Z)/22:4(7Z,10Z,13Z,16Z)/0:0); DG(22:2(13Z,16Z)/22:5(4Z,7Z,10Z,13Z,16Z)/0:0); DG(22:2(13Z,16Z)/22:5(7Z,10Z,13Z,16Z,19Z)/0:0); DG(22:2(13Z,16Z)/22:6(4Z,7Z,10Z,13Z,16Z,19Z)/0:0); DG(22:2(13Z,16Z)/24:0/0:0); DG(22:2(13Z,16Z)/24:1(15Z)/0:0); DG(22:4(7Z,10Z,13Z,16Z)/14:0/0:0); DG(22:4(7Z,10Z,13Z,16Z)/14:1(9Z)/0:0); DG(22:4(7Z,10Z,13Z,16Z)/15:0/0:0); DG(22:4(7Z,10Z,13Z,16Z)/16:0/0:0); DG(22:4(7Z,10Z,13Z,16Z)/16:1(9Z)/0:0); DG(22:4(7Z,10Z,13Z,16Z)/18:0/0:0); DG(22:4(7Z,10Z,13Z,16Z)/18:1(11Z)/0:0); DG(22:4(7Z,10Z,13Z,16Z)/18:1(9Z)/0:0); DG(22:4(7Z,10Z,13Z,16Z)/18:2(9Z,12Z)/0:0); DG(22:4(7Z,10Z,13Z,16Z)/18:3(6Z,9Z,12Z)/0:0); DG(22:4(7Z,10Z,13Z,16Z)/18:3(9Z,12Z,15Z)/0:0); DG(22:4(7Z,10Z,13Z,16Z)/18:4(6Z,9Z,12Z,15Z)/0:0); DG(22:4(7Z,10Z,13Z,16Z)/20:0/0:0); DG(22:4(7Z,10Z,13Z,16Z)/20:1(11Z)/0:0); DG(22:4(7Z,10Z,13Z,16Z)/20:2(11Z,14Z)/0:0); DG(22:4(7Z,10Z,13Z,16Z)/20:3(5Z,8Z,11Z)/0:0); DG(22:4(7Z,10Z,13Z,16Z)/20:3(8Z,11Z,14Z)/0:0); DG(22:4(7Z,10Z,13Z,16Z)/20:4(5Z,8Z,11Z,14Z)/0:0); DG(22:4(7Z,10Z,13Z,16Z)/20:4(8Z,11Z,14Z,17Z)/0:0); DG(22:4(7Z,10Z,13Z,16Z)/20:5(5Z,8Z,11Z,14Z,17Z)/0:0); DG(22:4(7Z,10Z,13Z,16Z)/22:0/0:0); DG(22:4(7Z,10Z,13Z,16Z)/22:1(13Z)/0:0); DG(22:4(7Z,10Z,13Z,16Z)/22:2(13Z,16Z)/0:0); DG(22:4(7Z,10Z,13Z,16Z)/22:4(7Z,10Z,13Z,16Z)/0:0); DG(22:4(7Z,10Z,13Z,16Z)/22:5(4Z,7Z,10Z,13Z,16Z)/0:0); DG(22:4(7Z,10Z,13Z,16Z)/22:5(7Z,10Z,13Z,16Z,19Z)/0:0); DG(22:4(7Z,10Z,13Z,16Z)/22:6(4Z,7Z,10Z,13Z,16Z,19Z)/0:0); DG(22:4(7Z,10Z,13Z,16Z)/24:0/0:0); DG(22:4(7Z,10Z,13Z,16Z)/24:1(15Z)/0:0); DG(22:5(4Z,7Z,10Z,13Z,16Z)/14:0/0:0); DG(22:5(4Z,7Z,10Z,13Z,16Z)/14:1(9Z)/0:0); DG(22:5(4Z,7Z,10Z,13Z,16Z)/15:0/0:0); DG(22:5(4Z,7Z,10Z,13Z,16Z)/16:0/0:0); DG(22:5(4Z,7Z,10Z,13Z,16Z)/16:1(9Z)/0:0); DG(22:5(4Z,7Z,10Z,13Z,16Z)/18:0/0:0); DG(22:5(4Z,7Z,10Z,13Z,16Z)/18:1(11Z)/0:0); DG(22:5(4Z,7Z,10Z,13Z,16Z)/18:1(9Z)/0:0); DG(22:5(4Z,7Z,10Z,13Z,16Z)/18:2(9Z,12Z)/0:0); DG(22:5(4Z,7Z,10Z,13Z,16Z)/18:3(6Z,9Z,12Z)/0:0); DG(22:5(4Z,7Z,10Z,13Z,16Z)/18:3(9Z,12Z,15Z)/0:0); DG(22:5(4Z,7Z,10Z,13Z,16Z)/18:4(6Z,9Z,12Z,15Z)/0:0); DG(22:5(4Z,7Z,10Z,13Z,16Z)/20:0/0:0); DG(22:5(4Z,7Z,10Z,13Z,16Z)/20:1(11Z)/0:0); DG(22:5(4Z,7Z,10Z,13Z,16Z)/20:2(11Z,14Z)/0:0); DG(22:5(4Z,7Z,10Z,13Z,16Z)/20:3(5Z,8Z,11Z)/0:0); DG(22:5(4Z,7Z,10Z,13Z,16Z)/20:3(8Z,11Z,14Z)/0:0); DG(22:5(4Z,7Z,10Z,13Z,16Z)/20:4(5Z,8Z,11Z,14Z)/0:0); DG(22:5(4Z,7Z,10Z,13Z,16Z)/20:4(8Z,11Z,14Z,17Z)/0:0); DG(22:5(4Z,7Z,10Z,13Z,16Z)/20:5(5Z,8Z,11Z,14Z,17Z)/0:0); DG(22:5(4Z,7Z,10Z,13Z,16Z)/22:0/0:0); DG(22:5(4Z,7Z,10Z,13Z,16Z)/22:1(13Z)/0:0); DG(22:5(4Z,7Z,10Z,13Z,16Z)/22:2(13Z,16Z)/0:0); DG(22:5(4Z,7Z,10Z,13Z,16Z)/22:4(7Z,10Z,13Z,16Z)/0:0); DG(22:5(4Z,7Z,10Z,13Z,16Z)/22:5(4Z,7Z,10Z,13Z,16Z)/0:0); DG(22:5(4Z,7Z,10Z,13Z,16Z)/22:5(7Z,10Z,13Z,16Z,19Z)/0:0); DG(22:5(4Z,7Z,10Z,13Z,16Z)/22:6(4Z,7Z,10Z,13Z,16Z,19Z)/0:0); DG(22:5(4Z,7Z,10Z,13Z,16Z)/24:0/0:0); DG(22:5(4Z,7Z,10Z,13Z,16Z)/24:1(15Z)/0:0); DG(22:5(7Z,10Z,13Z,16Z,19Z)/14:0/0:0); DG(22:5(7Z,10Z,13Z,16Z,19Z)/14:1(9Z)/0:0); DG(22:5(7Z,10Z,13Z,16Z,19Z)/15:0/0:0); DG(22:5(7Z,10Z,13Z,16Z,19Z)/16:0/0:0); DG(22:5(7Z,10Z,13Z,16Z,19Z)/16:1(9Z)/0:0); DG(22:5(7Z,10Z,13Z,16Z,19Z)/18:0/0:0); DG(22:5(7Z,10Z,13Z,16Z,19Z)/18:1(11Z)/0:0); DG(22:5(7Z,10Z,13Z,16Z,19Z)/18:1(9Z)/0:0); DG(22:5(7Z,10Z,13Z,16Z,19Z)/18:2(9Z,12Z)/0:0); DG(22:5(7Z,10Z,13Z,16Z,19Z)/18:3(6Z,9Z,12Z)/0:0); DG(22:5(7Z,10Z,13Z,16Z,19Z)/18:3(9Z,12Z,15Z)/0:0); DG(22:5(7Z,10Z,13Z,16Z,19Z)/18:4(6Z,9Z,12Z,15Z)/0:0); DG(22:5(7Z,10Z,13Z,16Z,19Z)/20:0/0:0); DG(22:5(7Z,10Z,13Z,16Z,19Z)/20:1(11Z)/0:0); DG(22:5(7Z,10Z,13Z,16Z,19Z)/20:2(11Z,14Z)/0:0); DG(22:5(7Z,10Z,13Z,16Z,19Z)/20:3(5Z,8Z,11Z)/0:0); DG(22:5(7Z,10Z,13Z,16Z,19Z)/20:3(8Z,11Z,14Z)/0:0); DG(22:5(7Z,10Z,13Z,16Z,19Z)/20:4(5Z,8Z,11Z,14Z)/0:0); DG(22:5(7Z,10Z,13Z,16Z,19Z)/20:4(8Z,11Z,14Z,17Z)/0:0); DG(22:5(7Z,10Z,13Z,16Z,19Z)/20:5(5Z,8Z,11Z,14Z,17Z)/0:0); DG(22:5(7Z,10Z,13Z,16Z,19Z)/22:0/0:0); DG(22:5(7Z,10Z,13Z,16Z,19Z)/22:1(13Z)/0:0); DG(22:5(7Z,10Z,13Z,16Z,19Z)/22:2(13Z,16Z)/0:0); DG(22:5(7Z,10Z,13Z,16Z,19Z)/22:4(7Z,10Z,13Z,16Z)/0:0); DG(22:5(7Z,10Z,13Z,16Z,19Z)/22:5(4Z,7Z,10Z,13Z,16Z)/0:0); DG(22:5(7Z,10Z,13Z,16Z,19Z)/22:5(7Z,10Z,13Z,16Z,19Z)/0:0); DG(22:5(7Z,10Z,13Z,16Z,19Z)/22:6(4Z,7Z,10Z,13Z,16Z,19Z)/0:0); DG(22:5(7Z,10Z,13Z,16Z,19Z)/24:0/0:0); DG(22:5(7Z,10Z,13Z,16Z,19Z)/24:1(15Z)/0:0); DG(22:6(4Z,7Z,10Z,13Z,16Z,19Z)/14:0/0:0); DG(22:6(4Z,7Z,10Z,13Z,16Z,19Z)/14:1(9Z)/0:0); DG(22:6(4Z,7Z,10Z,13Z,16Z,19Z)/15:0/0:0); DG(22:6(4Z,7Z,10Z,13Z,16Z,19Z)/16:0/0:0); DG(22:6(4Z,7Z,10Z,13Z,16Z,19Z)/16:1(9Z)/0:0); DG(22:6(4Z,7Z,10Z,13Z,16Z,19Z)/18:0/0:0); DG(22:6(4Z,7Z,10Z,13Z,16Z,19Z)/18:1(11Z)/0:0); DG(22:6(4Z,7Z,10Z,13Z,16Z,19Z)/18:1(9Z)/0:0); DG(22:6(4Z,7Z,10Z,13Z,16Z,19Z)/18:2(9Z,12Z)/0:0); DG(22:6(4Z,7Z,10Z,13Z,16Z,19Z)/18:3(6Z,9Z,12Z)/0:0); DG(22:6(4Z,7Z,10Z,13Z,16Z,19Z)/18:3(9Z,12Z,15Z)/0:0); DG(22:6(4Z,7Z,10Z,13Z,16Z,19Z)/18:4(6Z,9Z,12Z,15Z)/0:0); DG(22:6(4Z,7Z,10Z,13Z,16Z,19Z)/20:0/0:0); DG(22:6(4Z,7Z,10Z,13Z,16Z,19Z)/20:1(11Z)/0:0); DG(22:6(4Z,7Z,10Z,13Z,16Z,19Z)/20:2(11Z,14Z)/0:0); DG(22:6(4Z,7Z,10Z,13Z,16Z,19Z)/20:3(5Z,8Z,11Z)/0:0); DG(22:6(4Z,7Z,10Z,13Z,16Z,19Z)/20:3(8Z,11Z,14Z)/0:0); DG(22:6(4Z,7Z,10Z,13Z,16Z,19Z)/20:4(5Z,8Z,11Z,14Z)/0:0); DG(22:6(4Z,7Z,10Z,13Z,16Z,19Z)/20:4(8Z,11Z,14Z,17Z)/0:0); DG(22:6(4Z,7Z,10Z,13Z,16Z,19Z)/20:5(5Z,8Z,11Z,14Z,17Z)/0:0); DG(22:6(4Z,7Z,10Z,13Z,16Z,19Z)/22:0/0:0); DG(22:6(4Z,7Z,10Z,13Z,16Z,19Z)/22:1(13Z)/0:0); DG(22:6(4Z,7Z,10Z,13Z,16Z,19Z)/22:2(13Z,16Z)/0:0); DG(22:6(4Z,7Z,10Z,13Z,16Z,19Z)/22:4(7Z,10Z,13Z,16Z)/0:0); DG(22:6(4Z,7Z,10Z,13Z,16Z,19Z)/22:5(4Z,7Z,10Z,13Z,16Z)/0:0); DG(22:6(4Z,7Z,10Z,13Z,16Z,19Z)/22:5(7Z,10Z,13Z,16Z,19Z)/0:0); DG(22:6(4Z,7Z,10Z,13Z,16Z,19Z)/22:6(4Z,7Z,10Z,13Z,16Z,19Z)/0:0); DG(22:6(4Z,7Z,10Z,13Z,16Z,19Z)/24:0/0:0); DG(22:6(4Z,7Z,10Z,13Z,16Z,19Z)/24:1(15Z)/0:0); DG(24:0/14:0/0:0); DG(24:0/14:1(9Z)/0:0); DG(24:0/15:0/0:0); DG(24:0/16:0/0:0); DG(24:0/16:1(9Z)/0:0); DG(24:0/18:0/0:0); DG(24:0/18:1(11Z)/0:0); DG(24:0/18:1(9Z)/0:0); DG(24:0/18:2(9Z,12Z)/0:0); DG(24:0/18:3(6Z,9Z,12Z)/0:0); DG(24:0/18:3(9Z,12Z,15Z)/0:0); DG(24:0/18:4(6Z,9Z,12Z,15Z)/0:0); DG(24:0/20:0/0:0); DG(24:0/20:1(11Z)/0:0); DG(24:0/20:2(11Z,14Z)/0:0); DG(24:0/20:3(5Z,8Z,11Z)/0:0); DG(24:0/20:3(8Z,11Z,14Z)/0:0); DG(24:0/20:4(5Z,8Z,11Z,14Z)/0:0); DG(24:0/20:4(8Z,11Z,14Z,17Z)/0:0); DG(24:0/20:5(5Z,8Z,11Z,14Z,17Z)/0:0); DG(24:0/22:0/0:0); DG(24:0/22:1(13Z)/0:0); DG(24:0/22:2(13Z,16Z)/0:0); DG(24:0/22:4(7Z,10Z,13Z,16Z)/0:0); DG(24:0/22:5(4Z,7Z,10Z,13Z,16Z)/0:0); DG(24:0/22:5(7Z,10Z,13Z,16Z,19Z)/0:0); DG(24:0/22:6(4Z,7Z,10Z,13Z,16Z,19Z)/0:0); DG(24:0/24:0/0:0); DG(24:0/24:1(15Z)/0:0); DG(24:1(15Z)/14:0/0:0); DG(24:1(15Z)/14:1(9Z)/0:0); DG(24:1(15Z)/15:0/0:0); DG(24:1(15Z)/16:0/0:0); DG(24:1(15Z)/16:1(9Z)/0:0); DG(24:1(15Z)/18:0/0:0); DG(24:1(15Z)/18:1(11Z)/0:0); DG(24:1(15Z)/18:1(9Z)/0:0); DG(24:1(15Z)/18:2(9Z,12Z)/0:0); DG(24:1(15Z)/18:3(6Z,9Z,12Z)/0:0); DG(24:1(15Z)/18:3(9Z,12Z,15Z)/0:0); DG(24:1(15Z)/18:4(6Z,9Z,12Z,15Z)/0:0); DG(24:1(15Z)/20:0/0:0); DG(24:1(15Z)/20:1(11Z)/0:0); DG(24:1(15Z)/20:2(11Z,14Z)/0:0); DG(24:1(15Z)/20:3(5Z,8Z,11Z)/0:0); DG(24:1(15Z)/20:3(8Z,11Z,14Z)/0:0); DG(24:1(15Z)/20:4(5Z,8Z,11Z,14Z)/0:0); DG(24:1(15Z)/20:4(8Z,11Z,14Z,17Z)/0:0); DG(24:1(15Z)/20:5(5Z,8Z,11Z,14Z,17Z)/0:0); DG(24:1(15Z)/22:0/0:0); DG(24:1(15Z)/22:1(13Z)/0:0); DG(24:1(15Z)/22:2(13Z,16Z)/0:0); DG(24:1(15Z)/22:4(7Z,10Z,13Z,16Z)/0:0); DG(24:1(15Z)/22:5(4Z,7Z,10Z,13Z,16Z)/0:0); DG(24:1(15Z)/22:5(7Z,10Z,13Z,16Z,19Z)/0:0); DG(24:1(15Z)/22:6(4Z,7Z,10Z,13Z,16Z,19Z)/0:0); DG(24:1(15Z)/24:0/0:0); DG(24:1(15Z)/24:1(15Z)/0:0); DG(O-16:0/18:0/0:0); DG(O-18:0/2:0/0:0); DG(14:0/0:0/14:0); DG(14:0/0:0/15:0); DG(14:0/0:0/16:0); DG(14:0/0:0/18:0); DG(14:0/0:0/20:0); DG(14:0/0:0/22:0); DG(14:0/0:0/24:0); DG(14:0/0:0/14:1n5); DG(14:0/0:0/16:1n7); DG(14:0/0:0/18:1n7); DG(14:0/0:0/18:1n9); DG(14:0/0:0/20:1n9); DG(14:0/0:0/20:3n9); DG(14:0/0:0/22:1n9); DG(14:0/0:0/24:1n9); DG(14:0/0:0/18:2n6); DG(14:0/0:0/18:3n6); DG(14:0/0:0/20:2n6); DG(14:0/0:0/20:3n6); DG(14:0/0:0/20:4n6); DG(14:0/0:0/22:2n6); DG(14:0/0:0/22:4n6); DG(14:0/0:0/22:5n6); DG(14:0/0:0/18:3n3); DG(14:0/0:0/18:4n3); DG(14:0/0:0/20:4n3); DG(14:0/0:0/20:5n3); DG(14:0/0:0/22:5n3); DG(14:0/0:0/22:6n3); DG(15:0/0:0/15:0); DG(15:0/0:0/16:0); DG(15:0/0:0/18:0); DG(15:0/0:0/20:0); DG(15:0/0:0/22:0); DG(15:0/0:0/24:0); DG(15:0/0:0/14:1n5); DG(15:0/0:0/16:1n7); DG(15:0/0:0/18:1n7); DG(15:0/0:0/18:1n9); DG(15:0/0:0/20:1n9); DG(15:0/0:0/20:3n9); DG(15:0/0:0/22:1n9); DG(15:0/0:0/24:1n9); DG(15:0/0:0/18:2n6); DG(15:0/0:0/18:3n6); DG(15:0/0:0/20:2n6); DG(15:0/0:0/20:3n6); DG(15:0/0:0/20:4n6); DG(15:0/0:0/22:2n6); DG(15:0/0:0/22:4n6); DG(15:0/0:0/22:5n6); DG(15:0/0:0/18:3n3); DG(15:0/0:0/18:4n3); DG(15:0/0:0/20:4n3); DG(15:0/0:0/20:5n3); DG(15:0/0:0/22:5n3); DG(15:0/0:0/22:6n3); DG(16:0/0:0/18:0); DG(16:0/0:0/20:0); DG(16:0/0:0/22:0); DG(16:0/0:0/24:0); DG(16:0/0:0/14:1n5); DG(16:0/0:0/16:1n7); DG(16:0/0:0/18:1n7); DG(16:0/0:0/18:1n9); DG(16:0/0:0/20:1n9); DG(16:0/0:0/20:3n9); DG(16:0/0:0/22:1n9); DG(16:0/0:0/24:1n9); DG(16:0/0:0/18:2n6); DG(16:0/0:0/18:3n6); DG(16:0/0:0/20:2n6); DG(16:0/0:0/20:3n6); DG(16:0/0:0/20:4n6); DG(16:0/0:0/22:2n6); DG(16:0/0:0/22:4n6); DG(16:0/0:0/22:5n6); DG(16:0/0:0/18:3n3); DG(16:0/0:0/18:4n3); DG(16:0/0:0/20:4n3); DG(16:0/0:0/20:5n3); DG(16:0/0:0/22:5n3); DG(16:0/0:0/22:6n3); DG(18:0/0:0/18:0); DG(18:0/0:0/20:0); DG(18:0/0:0/22:0); DG(18:0/0:0/24:0); DG(18:0/0:0/14:1n5); DG(18:0/0:0/16:1n7); DG(18:0/0:0/18:1n7); DG(18:0/0:0/18:1n9); DG(18:0/0:0/20:1n9); DG(18:0/0:0/20:3n9); DG(18:0/0:0/22:1n9); DG(18:0/0:0/24:1n9); DG(18:0/0:0/18:2n6); DG(18:0/0:0/18:3n6); DG(18:0/0:0/20:2n6); DG(18:0/0:0/20:3n6); DG(18:0/0:0/20:4n6); DG(18:0/0:0/22:2n6); DG(18:0/0:0/22:4n6); DG(18:0/0:0/22:5n6); DG(18:0/0:0/18:3n3); DG(18:0/0:0/18:4n3); DG(18:0/0:0/20:4n3); DG(18:0/0:0/20:5n3); DG(18:0/0:0/22:5n3); DG(18:0/0:0/22:6n3); DG(20:0/0:0/20:0); DG(20:0/0:0/22:0); DG(20:0/0:0/24:0); DG(20:0/0:0/14:1n5); DG(20:0/0:0/16:1n7); DG(20:0/0:0/18:1n7); DG(20:0/0:0/18:1n9); DG(20:0/0:0/20:1n9); DG(20:0/0:0/20:3n9); DG(20:0/0:0/22:1n9); DG(20:0/0:0/24:1n9); DG(20:0/0:0/18:2n6); DG(20:0/0:0/18:3n6); DG(20:0/0:0/20:2n6); DG(20:0/0:0/20:3n6); DG(20:0/0:0/20:4n6); DG(20:0/0:0/22:2n6); DG(20:0/0:0/22:4n6); DG(20:0/0:0/22:5n6); DG(20:0/0:0/18:3n3); DG(20:0/0:0/18:4n3); DG(20:0/0:0/20:4n3); DG(20:0/0:0/20:5n3); DG(20:0/0:0/22:5n3); DG(20:0/0:0/22:6n3); DG(22:0/0:0/22:0); DG(22:0/0:0/24:0); DG(22:0/0:0/14:1n5); DG(22:0/0:0/16:1n7); DG(22:0/0:0/18:1n7); DG(22:0/0:0/18:1n9); DG(22:0/0:0/20:1n9); DG(22:0/0:0/20:3n9); DG(22:0/0:0/22:1n9); DG(22:0/0:0/24:1n9); DG(22:0/0:0/18:2n6); DG(22:0/0:0/18:3n6); DG(22:0/0:0/20:2n6); DG(22:0/0:0/20:3n6); DG(22:0/0:0/20:4n6); DG(22:0/0:0/22:2n6); DG(22:0/0:0/22:4n6); DG(22:0/0:0/22:5n6); DG(22:0/0:0/18:3n3); DG(22:0/0:0/18:4n3); DG(22:0/0:0/20:4n3); DG(22:0/0:0/20:5n3); DG(22:0/0:0/22:5n3); DG(22:0/0:0/22:6n3); DG(24:0/0:0/24:0); DG(24:0/0:0/14:1n5); DG(24:0/0:0/16:1n7); DG(24:0/0:0/18:1n7); DG(24:0/0:0/18:1n9); DG(24:0/0:0/20:1n9); DG(24:0/0:0/20:3n9); DG(24:0/0:0/22:1n9); DG(24:0/0:0/24:1n9); DG(24:0/0:0/18:2n6); DG(24:0/0:0/18:3n6); DG(24:0/0:0/20:2n6); DG(24:0/0:0/20:3n6); DG(24:0/0:0/20:4n6); DG(24:0/0:0/22:2n6); DG(24:0/0:0/22:4n6); DG(24:0/0:0/22:5n6); DG(24:0/0:0/18:3n3); DG(24:0/0:0/18:4n3); DG(24:0/0:0/20:4n3); DG(24:0/0:0/20:5n3); DG(24:0/0:0/22:5n3); DG(24:0/0:0/22:6n3); DG(14:1n5/0:0/14:1n5); DG(14:1n5/0:0/16:1n7); DG(14:1n5/0:0/18:1n7); DG(14:1n5/0:0/18:1n9); DG(14:1n5/0:0/20:1n9); DG(14:1n5/0:0/20:3n9); DG(14:1n5/0:0/22:1n9); DG(14:1n5/0:0/24:1n9); DG(14:1n5/0:0/18:2n6); DG(14:1n5/0:0/18:3n6); DG(14:1n5/0:0/20:2n6); DG(14:1n5/0:0/20:3n6); DG(14:1n5/0:0/20:4n6); DG(14:1n5/0:0/22:2n6); DG(14:1n5/0:0/22:4n6); DG(14:1n5/0:0/22:5n6); DG(14:1n5/0:0/18:3n3); DG(14:1n5/0:0/18:4n3); DG(14:1n5/0:0/20:4n3); DG(14:1n5/0:0/20:5n3); DG(14:1n5/0:0/22:5n3); DG(14:1n5/0:0/22:6n3); DG(16:1n7/0:0/16:1n7); DG(16:1n7/0:0/18:1n7); DG(16:1n7/0:0/18:1n9); DG(16:1n7/0:0/20:1n9); DG(16:1n7/0:0/20:3n9); DG(16:1n7/0:0/22:1n9); DG(16:1n7/0:0/24:1n9); DG(16:1n7/0:0/18:2n6); DG(16:1n7/0:0/18:3n6); DG(16:1n7/0:0/20:2n6); DG(16:1n7/0:0/20:3n6); DG(16:1n7/0:0/20:4n6); DG(16:1n7/0:0/22:2n6); DG(16:1n7/0:0/22:4n6); DG(16:1n7/0:0/22:5n6); DG(16:1n7/0:0/18:3n3); DG(16:1n7/0:0/18:4n3); DG(16:1n7/0:0/20:4n3); DG(16:1n7/0:0/20:5n3); DG(16:1n7/0:0/22:5n3); DG(16:1n7/0:0/22:6n3); DG(18:1n7/0:0/18:1n7); DG(18:1n7/0:0/18:1n9); DG(18:1n7/0:0/20:1n9); DG(18:1n7/0:0/20:3n9); DG(18:1n7/0:0/22:1n9); DG(18:1n7/0:0/24:1n9); DG(18:1n7/0:0/18:2n6); DG(18:1n7/0:0/18:3n6); DG(18:1n7/0:0/20:2n6); DG(18:1n7/0:0/20:3n6); DG(18:1n7/0:0/20:4n6); DG(18:1n7/0:0/22:2n6); DG(18:1n7/0:0/22:4n6); DG(18:1n7/0:0/22:5n6); DG(18:1n7/0:0/18:3n3); DG(18:1n7/0:0/18:4n3); DG(18:1n7/0:0/20:4n3); DG(18:1n7/0:0/20:5n3); DG(18:1n7/0:0/22:5n3); DG(18:1n7/0:0/22:6n3); DG(18:1n9/0:0/18:1n9); DG(18:1n9/0:0/20:1n9); DG(18:1n9/0:0/20:3n9); DG(18:1n9/0:0/22:1n9); DG(18:1n9/0:0/24:1n9); DG(18:1n9/0:0/18:2n6); DG(18:1n9/0:0/18:3n6); DG(18:1n9/0:0/20:2n6); DG(18:1n9/0:0/20:3n6); DG(18:1n9/0:0/20:4n6); DG(18:1n9/0:0/22:2n6); DG(18:1n9/0:0/22:4n6); DG(18:1n9/0:0/22:5n6); DG(18:1n9/0:0/18:3n3); DG(18:1n9/0:0/18:4n3); DG(18:1n9/0:0/20:4n3); DG(18:1n9/0:0/20:5n3); DG(18:1n9/0:0/22:5n3); DG(18:1n9/0:0/22:6n3); DG(20:1n9/0:0/20:1n9); DG(20:1n9/0:0/20:3n9); DG(20:1n9/0:0/22:1n9); DG(20:1n9/0:0/24:1n9); DG(20:1n9/0:0/18:2n6); DG(20:1n9/0:0/18:3n6); DG(20:1n9/0:0/20:2n6); DG(20:1n9/0:0/20:3n6); DG(20:1n9/0:0/20:4n6); DG(20:1n9/0:0/22:2n6); DG(20:1n9/0:0/22:4n6); DG(20:1n9/0:0/22:5n6); DG(20:1n9/0:0/18:3n3); DG(20:1n9/0:0/18:4n3); DG(20:1n9/0:0/20:4n3); DG(20:1n9/0:0/20:5n3); DG(20:1n9/0:0/22:5n3); DG(20:1n9/0:0/22:6n3); DG(20:3n9/0:0/20:3n9); DG(20:3n9/0:0/22:1n9); DG(20:3n9/0:0/24:1n9); DG(20:3n9/0:0/18:2n6); DG(20:3n9/0:0/18:3n6); DG(20:3n9/0:0/20:2n6); DG(20:3n9/0:0/20:3n6); DG(20:3n9/0:0/20:4n6); DG(20:3n9/0:0/22:2n6); DG(20:3n9/0:0/22:4n6); DG(20:3n9/0:0/22:5n6); DG(20:3n9/0:0/18:3n3); DG(20:3n9/0:0/18:4n3); DG(20:3n9/0:0/20:4n3); DG(20:3n9/0:0/20:5n3); DG(20:3n9/0:0/22:5n3); DG(20:3n9/0:0/22:6n3); DG(22:1n9/0:0/22:1n9); DG(22:1n9/0:0/24:1n9); DG(22:1n9/0:0/18:2n6); DG(22:1n9/0:0/18:3n6); DG(22:1n9/0:0/20:2n6); DG(22:1n9/0:0/20:3n6); DG(22:1n9/0:0/20:4n6); DG(22:1n9/0:0/22:2n6); DG(22:1n9/0:0/22:4n6); DG(22:1n9/0:0/22:5n6); DG(22:1n9/0:0/18:3n3); DG(22:1n9/0:0/18:4n3); DG(22:1n9/0:0/20:4n3); DG(22:1n9/0:0/20:5n3); DG(22:1n9/0:0/22:5n3); DG(22:1n9/0:0/22:6n3); DG(24:1n9/0:0/24:1n9); DG(24:1n9/0:0/18:2n6); DG(24:1n9/0:0/18:3n6); DG(24:1n9/0:0/20:2n6); DG(24:1n9/0:0/20:3n6); DG(24:1n9/0:0/20:4n6); DG(24:1n9/0:0/22:2n6); DG(24:1n9/0:0/22:4n6); DG(24:1n9/0:0/22:5n6); DG(24:1n9/0:0/18:3n3); DG(24:1n9/0:0/18:4n3); DG(24:1n9/0:0/20:4n3); DG(24:1n9/0:0/20:5n3); DG(24:1n9/0:0/22:5n3); DG(24:1n9/0:0/22:6n3); DG(18:2n6/0:0/18:2n6); DG(18:2n6/0:0/18:3n6); DG(18:2n6/0:0/20:2n6); DG(18:2n6/0:0/20:3n6); DG(18:2n6/0:0/20:4n6); DG(18:2n6/0:0/22:2n6); DG(18:2n6/0:0/22:4n6); DG(18:2n6/0:0/22:5n6); DG(18:2n6/0:0/18:3n3); DG(18:2n6/0:0/18:4n3); DG(18:2n6/0:0/20:4n3); DG(18:2n6/0:0/20:5n3); DG(18:2n6/0:0/22:5n3); DG(18:2n6/0:0/22:6n3); DG(18:3n6/0:0/18:3n6); DG(18:3n6/0:0/20:2n6); DG(18:3n6/0:0/20:3n6); DG(18:3n6/0:0/20:4n6); DG(18:3n6/0:0/22:2n6); DG(18:3n6/0:0/22:4n6); DG(18:3n6/0:0/22:5n6); DG(18:3n6/0:0/18:3n3); DG(18:3n6/0:0/18:4n3); DG(18:3n6/0:0/20:4n3); DG(18:3n6/0:0/20:5n3); DG(18:3n6/0:0/22:5n3); DG(18:3n6/0:0/22:6n3); DG(20:2n6/0:0/20:2n6); DG(20:2n6/0:0/20:3n6); DG(20:2n6/0:0/20:4n6); DG(20:2n6/0:0/22:2n6); DG(20:2n6/0:0/22:4n6); DG(20:2n6/0:0/22:5n6); DG(20:2n6/0:0/18:3n3); DG(20:2n6/0:0/18:4n3); DG(20:2n6/0:0/20:4n3); DG(20:2n6/0:0/20:5n3); DG(20:2n6/0:0/22:5n3); DG(20:2n6/0:0/22:6n3); DG(20:3n6/0:0/20:3n6); DG(20:3n6/0:0/20:4n6); DG(20:3n6/0:0/22:2n6); DG(20:3n6/0:0/22:4n6); DG(20:3n6/0:0/22:5n6); DG(20:3n6/0:0/18:3n3); DG(20:3n6/0:0/18:4n3); DG(20:3n6/0:0/20:4n3); DG(20:3n6/0:0/20:5n3); DG(20:3n6/0:0/22:5n3); DG(20:3n6/0:0/22:6n3); DG(20:4n6/0:0/20:4n6); DG(20:4n6/0:0/22:2n6); DG(20:4n6/0:0/22:4n6); DG(20:4n6/0:0/22:5n6); DG(20:4n6/0:0/18:3n3); DG(20:4n6/0:0/18:4n3); DG(20:4n6/0:0/20:4n3); DG(20:4n6/0:0/20:5n3); DG(20:4n6/0:0/22:5n3); DG(20:4n6/0:0/22:6n3); DG(22:2n6/0:0/22:2n6); DG(22:2n6/0:0/22:4n6); DG(22:2n6/0:0/22:5n6); DG(22:2n6/0:0/18:3n3); DG(22:2n6/0:0/18:4n3); DG(22:2n6/0:0/20:4n3); DG(22:2n6/0:0/20:5n3); DG(22:2n6/0:0/22:5n3); DG(22:2n6/0:0/22:6n3); DG(22:4n6/0:0/22:4n6); DG(22:4n6/0:0/22:5n6); DG(22:4n6/0:0/18:3n3); DG(22:4n6/0:0/18:4n3); DG(22:4n6/0:0/20:4n3); DG(22:4n6/0:0/20:5n3); DG(22:4n6/0:0/22:5n3); DG(22:4n6/0:0/22:6n3); DG(22:5n6/0:0/22:5n6); DG(22:5n6/0:0/18:3n3); DG(22:5n6/0:0/18:4n3); DG(22:5n6/0:0/20:4n3); DG(22:5n6/0:0/20:5n3); DG(22:5n6/0:0/22:5n3); DG(22:5n6/0:0/22:6n3); DG(18:3n3/0:0/18:3n3); DG(18:3n3/0:0/18:4n3); DG(18:3n3/0:0/20:4n3); DG(18:3n3/0:0/20:5n3); DG(18:3n3/0:0/22:5n3); DG(18:3n3/0:0/22:6n3); DG(18:4n3/0:0/18:4n3); DG(18:4n3/0:0/20:4n3); DG(18:4n3/0:0/20:5n3); DG(18:4n3/0:0/22:5n3); DG(18:4n3/0:0/22:6n3); DG(20:4n3/0:0/20:4n3); DG(20:4n3/0:0/20:5n3); DG(20:4n3/0:0/22:5n3); DG(20:4n3/0:0/22:6n3); DG(20:5n3/0:0/20:5n3); DG(20:5n3/0:0/22:5n3); DG(20:5n3/0:0/22:6n3); DG(22:5n3/0:0/22:5n3); DG(22:5n3/0:0/22:6n3); DG(22:6n3/0:0/22:6n3)

## Gene Ontology
Component: cell part; intracellular
Function: small gtpase regulator activity; gtpase regulator activity; nucleoside-triphosphatase regulator activity; enzyme regulator activity; ras guanyl-nucleotide exchange factor activity; rho guanyl-nucleotide exchange factor activity
Process: regulation of ras protein signal transduction; regulation of rho protein signal transduction; regulation of small gtpase mediated signal transduction; regulation of signal transduction; regulation of cell communication; signaling pathway; signaling; intracellular signaling pathway; regulation of cellular process; regulation of biological process; biological regulation

## References
PMID 15489334, PMID 18669648, PMID 19690332, PMID 17081983, PMID 18187866, PMID 19413330, PMID 16964243, PMID 15249197, PMID 11579095, PMID 11696353, PMID 9627117, PMID 11546812, PMID 8290273, PMID 9891067, PMID 1618839, PMID 11285229